One subsystem of 525309.3 (emmamglass/ProbioticsAndWomensHealth), a genome-scale metabolic model of Limosilactobacillus antri DSM 16041: 11 reactions and 5 genes.
The model file names no subsystems; reactions are grouped by the subsystem or pathway that their identifiers have in BiGG, VMH, KEGG or MetaCyc, so a group may be only a fragment of its pathway.
Identifiers like oen:DSM07_00580 are KEGG genes, often of other species, which seem to stand in for this genome's matching genes.

1. (R)-2,3-Dihydroxy-3-methylbutanoate:NADP+ oxidoreductase, EC 1.1.1.86
   NADP + 2,3-Dihydroxy-isovalerate <-> NADPH + H+ + 2-Oxo-3-hydroxyisovalerate  (cytosol)
   Genes: oen:DSM07_00580

2. (S)-2-Acetolactate methylmutase, EC 1.1.1.86, 5.4.99.3
   (2S)-2-hydroxy-2-methyl-3-oxobutanoate <-> 2-Oxo-3-hydroxyisovalerate  (cytosol)
   Genes: oen:DSM07_00580

3. (R)-2,3-Dihydroxy-3-methylpentanoate:NADP+ oxidoreductase, EC 1.1.1.86
   2,3-Dihydroxy-3-methylvalerate + NADP <-> NADPH + H+ + (R)-3-Hydroxy-3-methyl-2-oxopentanoate  (cytosol)
   Genes: oen:DSM07_00580

4. (S)-2-Aceto-2-hydroxybutanoate:NADP+ oxidoreductase (isomerizing), EC 1.1.1.86, 5.4.99.3
   2-Aceto-2-hydroxybutanoate <-> (R)-3-Hydroxy-3-methyl-2-oxopentanoate  (cytosol)
   Genes: oen:DSM07_00580

5. Dihydroxy-Acid Dehydratase, EC 4.2.1.9
   2,3-Dihydroxy-3-methylvalerate -> H2O + 3MOP  (cytosol)
   Genes: lmal:LM596_10525

6. L-Isoleucine:NAD+ oxidoreductase(deaminating), EC 1.4.1.9
   L-Isoleucine + H2O + NAD <-> 3MOP + NADH + NH3 + H+  (cytosol)

7. Acetolactate Synthase, EC 2.2.1.6
   Pyruvate + H+ + 2-Oxobutyrate <-> CO2 + 2-Aceto-2-hydroxybutanoate  (cytosol)
   Genes: lru:HMPREF0538_21278 or lmal:LM596_10550

8. (S)-2-acetolactate pyruvate-lyase (carboxylating), EC 2.2.1.6, 4.1.3.18
   2 Pyruvate + H+ -> CO2 + (2S)-2-hydroxy-2-methyl-3-oxobutanoate  (cytosol)
   Genes: lru:HMPREF0538_21278 or lmal:LM596_10550

9. (R)-2,3-Dihydroxy-3-methylbutanoate:NADP+ oxidoreductase (isomerizing), EC 1.1.1.86
   NADPH + H+ + (2S)-2-hydroxy-2-methyl-3-oxobutanoate <-> (2R)-2,3-dihydroxy-3-methylbutanoate + NADP  (cytosol)
   Genes: oen:DSM07_00580

10. (R)-2,3-Dihydroxy-3-methylbutanoate hydro-lyase, EC 4.2.1.9
   (2R)-2,3-dihydroxy-3-methylbutanoate -> H2O + 3-Methyl-2-oxobutanoate  (cytosol)
   Genes: lmal:LM596_10525

11. 2-Isopropylmalate Synthase, EC 2.3.3.13, 4.1.3.12
   H2O + Acetyl-CoA + 3-Methyl-2-oxobutanoate -> 2-Isopropylmalate + CoA + H+  (cytosol)
   Genes: rim:ROI_02210

Subsystem: Valine, leucine and isoleucine biosynthesis